A KEGG organism pathway
Organism: Saliniradius amylolyticus (Prokaryotes > Bacteria > other Gammaproteobacteria > Saliniradius) (part 5 of 8)
Projected from a reference pathway through KEGG orthologs, so not all of it need apply to this organism.

[Reaction sequence 65]
5. 3-Hydroxyanthranilate <=> 2-Amino-3-carboxymuconate semialdehyde. 3-Hydroxyanthranilate + Oxygen <=> 2-Amino-3-carboxymuconate semialdehyde (R02665, EC 1.13.11.6). Catalysed by 3-hydroxyanthranilate 3,4-dioxygenase: haaO (HMF8227_02735).
6. 2-Amino-3-carboxymuconate semialdehyde <=> Quinolinate. Quinolinate + H2O <=> 2-Amino-3-carboxymuconate semialdehyde (R04293). Non-enzymatic.
7. Quinolinate <=> Nicotinate D-ribonucleotide. Reaction R03348 (nadC), as in step 3 of reaction sequence 29.
8. Nicotinate D-ribonucleotide <=> Deamino-NAD+. Reaction R03005 (nadD), as in step 4 of reaction sequence 29.
9. Deamino-NAD+ <=> NAD+. Reaction R00189 (nadE), as in step 5 of reaction sequence 29.

[Reaction sequence 66 (genes listed for only part of it)]
1. UDP-N-acetyl-alpha-D-glucosamine <=> UDP-2-acetamido-2,6-dideoxy-beta-L-arabino-hexos-4-ulose. Reaction R09697. No gene is listed for this step.
2. UDP-2-acetamido-2,6-dideoxy-beta-L-arabino-hexos-4-ulose <=> UDP-4-amino-4,6-dideoxy-N-acetyl-beta-L-idosamine. UDP-2-acetamido-2,6-dideoxy-beta-L-arabino-hexos-4-ulose + L-Glutamate <=> UDP-4-amino-4,6-dideoxy-N-acetyl-beta-L-idosamine + 2-Oxoglutarate (R12606, EC 2.6.1.-). Catalysed by UDP-4-amino-4,6-dideoxy-N-acetyl-beta-L-idosamine transaminase / UDP-N-acetylbacillosamine transaminase: HMF8227_01150.
3. UDP-4-amino-4,6-dideoxy-N-acetyl-beta-L-idosamine <=> UDP-2,4-diacetamido-2,4,6-trideoxy-beta-L-idose. UDP-4-amino-4,6-dideoxy-N-acetyl-beta-L-idosamine + Acetyl-CoA <=> UDP-2,4-diacetamido-2,4,6-trideoxy-beta-L-idose + CoA (R12561, EC 2.3.1.-). Catalysed by UDP-4-amino-4,6-dideoxy-N-acetyl-beta-L-idosamine acetyltransferase: wbqR (HMF8227_01147).
4. UDP-2,4-diacetamido-2,4,6-trideoxy-beta-L-idose <=> UDP-2,4-diacetamido-2,4,6-trideoxy-beta-L-gulose (R12563, EC 5.1.3.-). Catalysed by UDP-2,4-diacetamido-2,4,6-trideoxy-beta-L-idose 2-epimerase: legG (HMF8227_01149).
5. UDP-2,4-diacetamido-2,4,6-trideoxy-beta-L-gulose <=> 2,4-Diacetamido-2,4,6-trideoxy-beta-L-gulose. UDP-2,4-diacetamido-2,4,6-trideoxy-beta-L-gulose + H2O <=> 2,4-Diacetamido-2,4,6-trideoxy-beta-L-gulose + UDP (R12564, EC 3.6.1.-). Catalysed by UDP-2,4-diacetamido-2,4,6-trideoxy-beta-L-gulopyranose hydrolase / UDP-2-acetamido-4-(D-alanylamino)-2,4,6-trideoxy-alpha-D-mannopyranose hydrolase: HMF8227_01146.
6. 2,4-Diacetamido-2,4,6-trideoxy-beta-L-gulose <=> 5,7-Diacetamido-3,5,7,9-tetradeoxy-L-glycero-D-galacto-non-2-ulosonic acid. 2,4-Diacetamido-2,4,6-trideoxy-beta-L-gulose + Phosphoenolpyruvate + H2O <=> 5,7-Diacetamido-3,5,7,9-tetradeoxy-L-glycero-D-galacto-non-2-ulosonic acid + Orthophosphate (R12565, EC 2.5.1.-). Catalysed by 2,4-diacetamido-2,4,6-trideoxy-beta-L-gulose transferase: neuB (HMF8227_01148).
7. 5,7-Diacetamido-3,5,7,9-tetradeoxy-L-glycero-D-galacto-non-2-ulosonic acid <=> CMP-5,7-diacetamido-3,5,7,9-tetradeoxy-L-glycero-D-galacto-non-2-ulosonic acid. CTP + 5,7-Diacetamido-3,5,7,9-tetradeoxy-L-glycero-D-galacto-non-2-ulosonic acid <=> CMP-5,7-diacetamido-3,5,7,9-tetradeoxy-L-glycero-D-galacto-non-2-ulosonic acid + Diphosphate (R12568, EC 2.7.7.-). Catalysed by N,N'-diacetyl-8-epilegionaminate cytidylyltransferase: neuA (HMF8227_01144).

[Reaction sequence 67 (genes listed for only part of it)]
1. Glycine <=> L-Serine. 5,10-Methylenetetrahydrofolate + Glycine + H2O <=> Tetrahydrofolate + L-Serine (R00945, EC 2.1.2.1). Catalysed by glycine hydroxymethyltransferase: glyA (HMF8227_00923).
2. L-Serine <=> Hydroxypyruvate. Reaction R00588. No gene is listed for this step.
3. Hydroxypyruvate <=> D-Glycerate. D-Glycerate + NAD+ <=> Hydroxypyruvate + NADH + H+ (R01388, EC 1.1.1.29). Catalysed by glycerate dehydrogenase: HMF8227_01888.
4. D-Glycerate <=> 2-Phospho-D-glycerate. Reaction R08572. No gene is listed for this step.
5. 2-Phospho-D-glycerate <=> Phosphoenolpyruvate. Reaction R00658 (HMF8227_02072), as in step 9 of reaction sequence 10.
6. Phosphoenolpyruvate <=> Oxaloacetate. Reaction R00345 (HMF8227_01760), as in step 3 of reaction sequence 59.
7. Oxaloacetate <=> (S)-Malate. Reaction R00342 (HMF8227_02601), as in step 10 of reaction sequence 4.
8. (S)-Malate <=> L-Malyl-CoA. Reaction R01256. No gene is listed for this step.
9. L-Malyl-CoA <=> Glyoxylate. Reaction R00473. No gene is listed for this step.
10. Glyoxylate <=> Glycine. Reaction R00588. No gene is listed for this step.

[Reaction sequence 68 (genes listed for only part of it)]
1. L-Tryptophan <=> L-Formylkynurenine. Reaction R00678 (tdo2), as in step 1 of reaction sequence 65.
2. L-Formylkynurenine <=> L-Kynurenine. Reaction R01959. No gene is listed for this step.
3. L-Kynurenine <=> 3-Hydroxy-L-kynurenine. Reaction R01960. No gene is listed for this step.
4. 3-Hydroxy-L-kynurenine <=> 3-Hydroxyanthranilate. Reaction R02668 (kynU), as in step 4 of reaction sequence 65.
5. 3-Hydroxyanthranilate <=> 2-Amino-3-carboxymuconate semialdehyde. Reaction R02665 (haaO), as in step 5 of reaction sequence 65.
6. 2-Amino-3-carboxymuconate semialdehyde <=> 2-Aminomuconate semialdehyde. 2-Amino-3-carboxymuconate semialdehyde <=> 2-Aminomuconate semialdehyde + CO2 (R04323, EC 4.1.1.45). Catalysed by aminocarboxymuconate-semialdehyde decarboxylase: HMF8227_02734.
7. 2-Aminomuconate semialdehyde <=> 2-Aminomuconate. 2-Aminomuconate semialdehyde + NAD+ + H2O <=> 2-Aminomuconate + H+ + NADH (R03889, EC 1.2.1.32). Catalysed by aminomuconate-semialdehyde/2-hydroxymuconate-6-semialdehyde dehydrogenase: dmpC.

[Reaction sequence 69]
1. L-Tyrosine <=> 3-(4-Hydroxyphenyl)pyruvate. L-Tyrosine + 2-Oxoglutarate <=> 3-(4-Hydroxyphenyl)pyruvate + L-Glutamate (R00734, EC 2.6.1.1, 2.6.1.9). Catalysed by aspartate aminotransferase: aspC (HMF8227_01119); histidinol-phosphate aminotransferase: hisC.
2. 3-(4-Hydroxyphenyl)pyruvate <=> Homogentisate. 3-(4-Hydroxyphenyl)pyruvate + Oxygen <=> Homogentisate + CO2 (R02521, EC 1.13.11.27). Catalysed by 4-hydroxyphenylpyruvate dioxygenase: hppD (HMF8227_00845).
3. Homogentisate <=> 4-Maleylacetoacetate. Homogentisate + Oxygen <=> 4-Maleylacetoacetate (R02519, EC 1.13.11.5). Catalysed by homogentisate 1,2-dioxygenase: hmgA (HMF8227_00846).
4. 4-Maleylacetoacetate <=> 4-Fumarylacetoacetate (R03181, EC 5.2.1.2). Catalysed by maleylacetoacetate isomerase: nagL (HMF8227_00848).
5. 4-Fumarylacetoacetate <=> Acetoacetate + Fumarate. Acetoacetate + Fumarate <=> 4-Fumarylacetoacetate + H2O (R01364, EC 3.7.1.2). Catalysed by fumarylacetoacetate (FAA) hydrolase: faaH (HMF8227_00847).

[Reaction sequence 70]
1. L-Valine <=> 3-Methyl-2-oxobutanoic acid. Reaction R01214 (ilvE), as in step 5 of reaction sequence 6.
2. 3-Methyl-2-oxobutanoic acid <=> 2-Dehydropantoate. 5,10-Methylenetetrahydrofolate + 3-Methyl-2-oxobutanoic acid + H2O <=> Tetrahydrofolate + 2-Dehydropantoate (R01226, EC 2.1.2.11). Catalysed by 3-methyl-2-oxobutanoate hydroxymethyltransferase: panB (HMF8227_00362).
3. 2-Dehydropantoate <=> (R)-Pantoate. (R)-Pantoate + NADP+ <=> 2-Dehydropantoate + NADPH + H+ (R02472, EC 1.1.1.169). Catalysed by 2-dehydropantoate 2-reductase: panE (HMF8227_01712), HMF8227_01977.
4. New starting compound: L-Aspartate <=> beta-Alanine. L-Aspartate <=> beta-Alanine + CO2 (R00489, EC 4.1.1.15). Catalysed by glutamate decarboxylase: gadB.
5. (R)-Pantoate + beta-Alanine <=> Pantothenate. ATP + (R)-Pantoate + beta-Alanine <=> AMP + Diphosphate + Pantothenate (R02473, EC 6.3.2.1). Catalysed by pantoate--beta-alanine ligase: panC (HMF8227_00363).

[Reaction sequence 71 (genes listed for only part of it)]
1. Sedoheptulose 7-phosphate <=> D-glycero-beta-D-manno-Heptose 7-phosphate (R05645, EC 5.3.1.28). Catalysed by D-sedoheptulose 7-phosphate isomerase: gmhA (HMF8227_02485).
2. D-glycero-beta-D-manno-Heptose 7-phosphate <=> D-glycero-beta-D-manno-Heptose 1,7-bisphosphate. ATP + D-glycero-beta-D-manno-Heptose 7-phosphate <=> ADP + D-glycero-beta-D-manno-Heptose 1,7-bisphosphate (R05646, EC 2.7.1.167). Catalysed by D-beta-D-heptose 7-phosphate kinase / D-beta-D-heptose 1-phosphate adenosyltransferase: gmhC (HMF8227_02392).
3. D-glycero-beta-D-manno-Heptose 1,7-bisphosphate <=> D-glycero-beta-D-manno-Heptose 1-phosphate. D-glycero-beta-D-manno-Heptose 1,7-bisphosphate + H2O <=> D-glycero-beta-D-manno-Heptose 1-phosphate + Orthophosphate (R05647, EC 3.1.3.82). Catalysed by D-glycero-D-manno-heptose 1,7-bisphosphate phosphatase: gmhB (HMF8227_01597).
4. D-glycero-beta-D-manno-Heptose 1-phosphate <=> ADP-D-glycero-beta-D-manno-heptose. ATP + D-glycero-beta-D-manno-Heptose 1-phosphate <=> Diphosphate + ADP-D-glycero-beta-D-manno-heptose (R05644, EC 2.7.7.70). Catalysed by D-beta-D-heptose 7-phosphate kinase / D-beta-D-heptose 1-phosphate adenosyltransferase: gmhC.
5. ADP-D-glycero-beta-D-manno-heptose <=> ADP-L-glycero-beta-D-manno-heptose. Reaction R05176. No gene is listed for this step.

[Reaction sequence 72 (genes listed for only part of it)]
1. L-Arginine <=> N2-Succinyl-L-arginine. Succinyl-CoA + L-Arginine <=> CoA + N2-Succinyl-L-arginine (R00832, EC 2.3.1.109). Catalysed by arginine N-succinyltransferase: HMF8227_02720.
2. N2-Succinyl-L-arginine <=> N2-Succinyl-L-ornithine. N2-Succinyl-L-arginine + 2 H2O <=> N2-Succinyl-L-ornithine + CO2 + 2 Ammonia (R04189, EC 3.5.3.23). Catalysed by succinylarginine dihydrolase: astB (HMF8227_01295).
3. N2-Succinyl-L-ornithine <=> N-Succinyl-L-glutamate 5-semialdehyde. Reaction R04217. No gene is listed for this step.
4. N-Succinyl-L-glutamate 5-semialdehyde <=> N-Succinyl-L-glutamate. N-Succinyl-L-glutamate 5-semialdehyde + NAD+ + H2O <=> N-Succinyl-L-glutamate + NADH + H+ (R05049, EC 1.2.1.71). Catalysed by succinylglutamic semialdehyde dehydrogenase: astD (HMF8227_02719).
5. N-Succinyl-L-glutamate <=> L-Glutamate. N-Succinyl-L-glutamate + H2O <=> L-Glutamate + Succinate (R00411, EC 3.5.1.96). Catalysed by succinylglutamate desuccinylase: astE (HMF8227_01651).

[Reaction sequence 73 (genes listed for only part of it)]
1. AMP <=> IMP. Reaction R00181. No gene is listed for this step.
2. IMP <=> Inosine. IMP + H2O <=> Inosine + Orthophosphate (R01126, EC 3.1.3.5, 3.1.3.-). Catalysed by 5'/3'-nucleotidase: surE (HMF8227_00530); 5'-nucleotidase / UDP-sugar diphosphatase: ushA (HMF8227_01722); GMP/IMP 5'-nucleotidase: HMF8227_00110.
3. From the substrate of step 1: AMP <=> Adenosine. AMP + H2O <=> Adenosine + Orthophosphate (R00183, EC 3.1.3.5). Catalysed by 5'/3'-nucleotidase: surE; 5'-nucleotidase / UDP-sugar diphosphatase: ushA.
4. Adenosine <=> Inosine. Adenosine + H2O <=> Inosine + Ammonia (R01560, EC 3.5.4.4). Catalysed by adenosine deaminase: HMF8227_01267; purine-nucleoside/S-methyl-5'-thioadenosine phosphorylase / adenosine deaminase: HMF8227_02196.
5. Inosine <=> Hypoxanthine. Inosine + Orthophosphate <=> Hypoxanthine + alpha-D-Ribose 1-phosphate (R01863, EC 2.4.2.1). Catalysed by purine-nucleoside/S-methyl-5'-thioadenosine phosphorylase / adenosine deaminase: HMF8227_02196.
6. Hypoxanthine <=> Xanthine. Reaction R01768 or R01769. No gene is listed for this step.
7. Xanthine <=> Urate. Reaction R02103 or R02107. No gene is listed for this step.

[Reaction sequence 74]
1. Chorismate <=> Prephenate (R01715, EC 5.4.99.5). Catalysed by chorismate mutase / prephenate dehydratase: tyrA (HMF8227_01876); chorismate mutase / prephenate dehydrogenase: pheA (HMF8227_01879).
2. Prephenate <=> Phenylpyruvate. Prephenate <=> Phenylpyruvate + H2O + CO2 (R01373, EC 4.2.1.51). Catalysed by chorismate mutase / prephenate dehydratase: tyrA.
3. Phenylpyruvate <=> L-Phenylalanine. L-Phenylalanine + 2-Oxoglutarate <=> Phenylpyruvate + L-Glutamate (R00694, EC 2.6.1.1, 2.6.1.9). Catalysed by aspartate aminotransferase: aspC; histidinol-phosphate aminotransferase: hisC.

[Reaction sequence 75 (genes listed for only part of it)]
1. L-Arginine <=> Agmatine. L-Arginine <=> Agmatine + CO2 (R00566, EC 4.1.1.19). Catalysed by arginine decarboxylase: speA (HMF8227_02926).
2. Agmatine <=> Putrescine. Agmatine + H2O <=> Putrescine + Urea (R01157, EC 3.5.3.11). Catalysed by agmatinase: speB (HMF8227_02925).
3. New starting compound: S-Adenosyl-L-methionine <=> S-Adenosylmethioninamine. Reaction R00178. No gene is listed for this step.
4. S-Adenosylmethioninamine + Putrescine <=> Spermidine. S-Adenosylmethioninamine + Putrescine <=> 5'-Methylthioadenosine + Spermidine (R01920, EC 2.5.1.16). Catalysed by spermidine synthase: speE (HMF8227_00333).

[Reaction sequence 76 (genes listed for only part of it)]
1. Tetrahydrofolate <=> 5,10-Methylenetetrahydrofolate. Reaction R00945 (glyA), as in step 1 of reaction sequence 67.
2. 5,10-Methylenetetrahydrofolate <=> 5,10-Methenyltetrahydrofolate. 5,10-Methylenetetrahydrofolate + NADP+ <=> 5,10-Methenyltetrahydrofolate + NADPH (R01220, EC 1.5.1.5). Catalysed by methylenetetrahydrofolate dehydrogenase (NADP+) / methenyltetrahydrofolate cyclohydrolase: folD (HMF8227_02125).
3. 5,10-Methenyltetrahydrofolate <=> 10-Formyltetrahydrofolate. 5,10-Methenyltetrahydrofolate + H2O <=> 10-Formyltetrahydrofolate + H+ (R01655, EC 3.5.4.9). Catalysed by methylenetetrahydrofolate dehydrogenase (NADP+) / methenyltetrahydrofolate cyclohydrolase: folD.
4. 10-Formyltetrahydrofolate <=> Tetrahydrofolate. Reaction R00943. No gene is listed for this step.

[Reaction sequence 77 (genes listed for only part of it)]
1. Pyruvate <=> (R)-2-Methylmalate. Reaction R07399. No gene is listed for this step.
2. (R)-2-Methylmalate <=> 2-Methylmaleate. (R)-2-Methylmalate <=> 2-Methylmaleate + H2O (R03896, EC 4.2.1.35). Catalysed by 3-isopropylmalate/(R)-2-methylmalate dehydratase large subunit: leuC; 3-isopropylmalate/(R)-2-methylmalate dehydratase small subunit: leuD.
3. 2-Methylmaleate <=> D-erythro-3-Methylmalate. 2-Methylmaleate + H2O <=> D-erythro-3-Methylmalate (R03898, EC 4.2.1.35). Catalysed by 3-isopropylmalate/(R)-2-methylmalate dehydratase large subunit: leuC; 3-isopropylmalate/(R)-2-methylmalate dehydratase small subunit: leuD.
4. D-erythro-3-Methylmalate <=> 2-Oxobutanoate. 2-Oxobutanoate + CO2 + NADH + H+ <=> D-erythro-3-Methylmalate + NAD+ (R00994, EC 1.1.1.85). Catalysed by 3-isopropylmalate dehydrogenase: leuB.

[Reaction sequence 78 (genes listed for only part of it)]
1. 5-(2-Hydroxyethyl)-4-methylthiazole <=> 4-Methyl-5-(2-phosphooxyethyl)thiazole. Reaction R04448. No gene is listed for this step.
2. New starting compound: 4-Amino-5-hydroxymethyl-2-methylpyrimidine <=> 4-Amino-2-methyl-5-(phosphooxymethyl)pyrimidine. ATP + 4-Amino-5-hydroxymethyl-2-methylpyrimidine <=> ADP + 4-Amino-2-methyl-5-(phosphooxymethyl)pyrimidine (R03471, EC 2.7.1.49). Catalysed by hydroxymethylpyrimidine kinase / phosphomethylpyrimidine kinase / thiamine-phosphate diphosphorylase: thiD.
3. 4-Amino-2-methyl-5-(phosphooxymethyl)pyrimidine <=> 4-Amino-5-hydroxymethyl-2-methylpyrimidine diphosphate. Reaction R04509 (thiD), as in step 7 of reaction sequence 62.
4. 4-Amino-5-hydroxymethyl-2-methylpyrimidine diphosphate + 4-Methyl-5-(2-phosphooxyethyl)thiazole <=> Thiamin monophosphate. 4-Amino-5-hydroxymethyl-2-methylpyrimidine diphosphate + 4-Methyl-5-(2-phosphooxyethyl)thiazole <=> Diphosphate + Thiamin monophosphate (R03223, EC 2.5.1.3). Catalysed by hydroxymethylpyrimidine kinase / phosphomethylpyrimidine kinase / thiamine-phosphate diphosphorylase: thiD.

[Reaction sequence 79 (genes listed for only part of it)]
1. Dimethylallyl diphosphate + Isopentenyl diphosphate <=> Geranyl diphosphate. Dimethylallyl diphosphate + Isopentenyl diphosphate <=> Diphosphate + Geranyl diphosphate (R01658, EC 2.5.1.1). Catalysed by farnesyl diphosphate synthase: ispA (HMF8227_01982).
2. Geranyl diphosphate + Isopentenyl diphosphate <=> trans,trans-Farnesyl diphosphate. Geranyl diphosphate + Isopentenyl diphosphate <=> Diphosphate + trans,trans-Farnesyl diphosphate (R02003, EC 2.5.1.10). Catalysed by farnesyl diphosphate synthase: ispA.
3. trans,trans-Farnesyl diphosphate + Isopentenyl diphosphate <=> Geranylgeranyl diphosphate. Reaction R02061. No gene is listed for this step.

[Reaction sequence 80 (genes listed for only part of it)]
1. L-Methionine <=> S-Adenosyl-L-methionine. Orthophosphate + Diphosphate + S-Adenosyl-L-methionine <=> ATP + L-Methionine + H2O (R00177, EC 2.5.1.6). Catalysed by S-adenosylmethionine synthetase: metK (HMF8227_00620), HMF8227_02085.
2. S-Adenosyl-L-methionine <=> S-Adenosyl-L-homocysteine. Reaction R04858. No gene is listed for this step.
3. S-Adenosyl-L-homocysteine <=> L-Homocysteine. S-Adenosyl-L-homocysteine + H2O <=> Adenosine + L-Homocysteine (R00192, EC 3.13.2.1). Catalysed by adenosylhomocysteinase: ahcY (HMF8227_01292), HMF8227_02083.
4. L-Serine + L-Homocysteine <=> L-Cystathionine. Reaction R01290. No gene is listed for this step.

[Reaction sequence 81 (genes listed for only part of it)]
1. GMP <=> Guanosine. GMP + H2O <=> Guanosine + Orthophosphate (R01227, EC 3.1.3.5, 3.1.3.-). Catalysed by 5'/3'-nucleotidase: surE; 5'-nucleotidase / UDP-sugar diphosphatase: ushA; GMP/IMP 5'-nucleotidase: HMF8227_00110.
2. Guanosine <=> Guanine. Guanosine + Orthophosphate <=> Guanine + alpha-D-Ribose 1-phosphate (R02147, EC 2.4.2.1). Catalysed by purine-nucleoside/S-methyl-5'-thioadenosine phosphorylase / adenosine deaminase: HMF8227_02196.
3. Guanine <=> Xanthine. Reaction R01676. No gene is listed for this step.
4. Xanthine <=> Urate. Reaction R02103 or R02107. No gene is listed for this step.

[Reaction sequence 82 (genes listed for only part of it)]
1. Sedoheptulose 7-phosphate <=> D-glycero-alpha-D-manno-Heptose 7-phosphate (R09769, EC 5.3.1.28). Catalysed by D-sedoheptulose 7-phosphate isomerase: gmhA.
2. D-glycero-alpha-D-manno-Heptose 7-phosphate <=> D-glycero-alpha-D-manno-Heptose 1,7-bisphosphate. Reaction R09770. No gene is listed for this step.
3. D-glycero-alpha-D-manno-Heptose 1,7-bisphosphate <=> D-glycero-alpha-D-manno-Heptose 1-phosphate. D-glycero-alpha-D-manno-Heptose 1,7-bisphosphate + H2O <=> D-glycero-alpha-D-manno-Heptose 1-phosphate + Orthophosphate (R09771, EC 3.1.3.83). Catalysed by D-glycero-D-manno-heptose 1,7-bisphosphate phosphatase: gmhB.
4. D-glycero-alpha-D-manno-Heptose 1-phosphate <=> GDP-D-glycero-alpha-D-manno-heptose. Reaction R09772. No gene is listed for this step.

[Reaction sequence 83 (genes listed for only part of it)]
1. 1,6-Anhydro-N-acetyl-beta-muramate <=> N-Acetylmuramic acid 6-phosphate. ATP + 1,6-Anhydro-N-acetyl-beta-muramate + H2O <=> ADP + N-Acetylmuramic acid 6-phosphate (R12755, EC 2.7.1.170). Catalysed by anhydro-N-acetylmuramic acid kinase: anmK (HMF8227_01920).
2. N-Acetylmuramic acid 6-phosphate <=> N-Acetylmuramate. N-Acetylmuramic acid 6-phosphate + H2O <=> N-Acetylmuramate + Orthophosphate (R11785, EC 3.1.3.105). Catalysed by N-acetyl-D-muramate 6-phosphate phosphatase: HMF8227_01570.
3. N-Acetylmuramate <=> N-Acetylmuramic acid alpha-1-phosphate. Reaction R11024. No gene is listed for this step.
4. N-Acetylmuramic acid alpha-1-phosphate <=> UDP-N-acetylmuramate. Reaction R11025. No gene is listed for this step.

[Further reactions]
3-Hydroxypropionyl-CoA <=> Propenoyl-CoA. 3-Hydroxypropionyl-CoA <=> Propenoyl-CoA + H2O (R03045, EC 4.2.1.17). Catalysed by 3-hydroxyacyl-CoA dehydrogenase / enoyl-CoA hydratase / 3-hydroxybutyryl-CoA epimerase: fadJ; 3-hydroxyacyl-CoA dehydrogenase / enoyl-CoA hydratase / 3-hydroxybutyryl-CoA epimerase / enoyl-CoA isomerase: fadB.
3-Oxo-OPC8-CoA <=> OPC6-CoA. OPC6-CoA + Acetyl-CoA <=> CoA + 3-Oxo-OPC8-CoA (R07891, EC 2.3.1.16). Catalysed by acetyl-CoA acyltransferase: fadA, HMF8227_02839.
3-Oxo-OPC6-CoA <=> OPC4-CoA. OPC4-CoA + Acetyl-CoA <=> CoA + 3-Oxo-OPC6-CoA (R07895, EC 2.3.1.16). Catalysed by acetyl-CoA acyltransferase: fadA, HMF8227_02839.
3-Oxo-OPC4-CoA <=> (+)-7-Isojasmonic acid CoA. (+)-7-Isojasmonic acid CoA + Acetyl-CoA <=> CoA + 3-Oxo-OPC4-CoA (R07899, EC 2.3.1.16). Catalysed by acetyl-CoA acyltransferase: fadA, HMF8227_02839.
N-Acetyl-D-glucosaminyldiphosphodolichol <=> N,N'-Chitobiosyldiphosphodolichol. UDP-N-acetyl-D-glucosamine + N-Acetyl-D-glucosaminyldiphosphodolichol <=> UDP + N,N'-Chitobiosyldiphosphodolichol (R05970, EC 2.4.1.141). Catalysed by beta-1,4-N-acetylglucosaminyltransferase: HMF8227_00752; beta-1,4-N-acetylglucosaminyltransferase: HMF8227_00751.
2-Oxoglutarate <=> L-Glutamate. L-Glutamate + NADP+ + H2O <=> 2-Oxoglutarate + Ammonia + NADPH + H+ (R00248, EC 1.4.1.13, 1.4.1.4). Catalysed by glutamate dehydrogenase (NADP+): gdhA (HMF8227_00695); glutamate synthase (NADPH) large chain: gltB (HMF8227_02523); glutamate synthase (NADPH) small chain: gltD (HMF8227_02524).
5'-Methylthioadenosine <=> 5-Methylthio-D-ribose. 5'-Methylthioadenosine + H2O <=> Adenine + 5-Methylthio-D-ribose (R01401, EC 3.2.2.9). Catalysed by adenosylhomocysteine nucleosidase: mtnN (HMF8227_02529).
5'-Methylthioadenosine <=> S-Methyl-5-thio-D-ribose 1-phosphate. 5'-Methylthioadenosine + Orthophosphate <=> Adenine + S-Methyl-5-thio-D-ribose 1-phosphate (R01402, EC 2.4.2.28). Catalysed by purine-nucleoside/S-methyl-5'-thioadenosine phosphorylase / adenosine deaminase: HMF8227_02196.
trans-Anhydromevalonate 5-phosphate <=> Isopentenyl phosphate. trans-Anhydromevalonate 5-phosphate <=> Isopentenyl phosphate + CO2 (R12895, EC 4.1.1.126). Catalysed by flavin prenyltransferase: ubiX.
5-Aminopentanoate <=> 5-Oxopentanoate. 5-Aminopentanoate + 2-Oxoglutarate <=> 5-Oxopentanoate + L-Glutamate (R02274, EC 2.6.1.48). Catalysed by 4-aminobutyrate aminotransferase / (S)-3-amino-2-methylpropionate transaminase / 5-aminovalerate transaminase: gabT.
5-Oxopentanoate <=> Glutarate. 5-Oxopentanoate + NAD+ + H2O <=> Glutarate + NADH + H+ (R02401, EC 1.2.1.20). Catalysed by succinate-semialdehyde dehydrogenase / glutarate-semialdehyde dehydrogenase: gabD, HMF8227_00247.
(S)-2-Hydroxyglutarate <=> 2-Oxoglutarate. (S)-2-Hydroxyglutarate + Quinone <=> 2-Oxoglutarate + Hydroquinone (R12217, EC 1.1.5.13). Catalysed by (S)-2-hydroxyglutarate dehydrogenase: lhgO (HMF8227_01585).
Glutaryl-CoA <=> Crotonoyl-CoA. Glutaryl-CoA + Electron-transferring flavoprotein <=> Crotonoyl-CoA + Reduced electron-transferring flavoprotein + CO2 (R02488, EC 1.3.8.6). Catalysed by glutaryl-CoA dehydrogenase: gcdH (HMF8227_01068).
(R)-2-Hydroxyglutarate <=> 2-Oxoglutarate (R13036, EC 1.1.-.-). Catalysed by (R)-2-hydroxyglutarate dehydrogenase: glcD (HMF8227_01625).
2-Phosphoglycolate <=> Glycolate. 2-Phosphoglycolate + H2O <=> Glycolate + Orthophosphate (R01334, EC 3.1.3.18). Catalysed by phosphoglycolate phosphatase: HMF8227_01557.
D-Glycerate <=> 3-Phospho-D-glycerate. ATP + D-Glycerate <=> ADP + 3-Phospho-D-glycerate (R01514, EC 2.7.1.31). Catalysed by D-glycerate 3-kinase: glyK (HMF8227_02715).
Demethylmenaquinol <=> Menaquinol. Demethylmenaquinol + S-Adenosyl-L-methionine <=> Menaquinol + S-Adenosyl-L-homocysteine (R09736, EC 2.1.1.163). Catalysed by demethylmenaquinone methyltransferase / 2-methoxy-6-polyprenyl-1,4-benzoquinol methylase: ubiE.
UDP-glucose <=> UDP-glucuronate. UDP-glucose + H2O + 2 NAD+ <=> UDP-glucuronate + 2 NADH + 2 H+ (R00286, EC 1.1.1.22). Catalysed by UDPglucose 6-dehydrogenase: ugdH (HMF8227_00754).
Cob(II)yrinate a,c diamide <=> Adenosyl cobyrinate a,c diamide. 2 ATP + 2 Cob(II)yrinate a,c diamide + [Reduced NADPH---hemoprotein reductase] <=> 2 Triphosphate + 2 Adenosyl cobyrinate a,c diamide + [Oxidized NADPH---hemoprotein reductase] (R12184, EC 2.5.1.17). Catalysed by cob(I)alamin adenosyltransferase: mmaB (HMF8227_01202).
Adenosyl cobyrinate hexaamide <=> Adenosyl cobinamide. ATP + Adenosyl cobyrinate hexaamide + (R)-1-Aminopropan-2-ol <=> ADP + Orthophosphate + Adenosyl cobinamide (R07302, EC 6.3.1.10). Catalysed by adenosylcobinamide-phosphate synthase: cbiB (HMF8227_02530).
Adenosyl cobyrinate hexaamide <=> Adenosyl cobinamide phosphate. Adenosyl cobyrinate hexaamide + D-1-Aminopropan-2-ol O-phosphate + ATP <=> Adenosyl cobinamide phosphate + ADP + Orthophosphate (R06529, EC 6.3.1.10). Catalysed by adenosylcobinamide-phosphate synthase: cbiB.
5-Carboxy-2-pentenoyl-CoA <=> (3S)-3-Hydroxyadipyl-CoA. 5-Carboxy-2-pentenoyl-CoA + H2O <=> (3S)-3-Hydroxyadipyl-CoA (R06942, EC 4.2.1.17). Catalysed by 3-hydroxyacyl-CoA dehydrogenase / enoyl-CoA hydratase / 3-hydroxybutyryl-CoA epimerase: fadJ; 3-hydroxyacyl-CoA dehydrogenase / enoyl-CoA hydratase / 3-hydroxybutyryl-CoA epimerase / enoyl-CoA isomerase: fadB.
(3S)-3-Hydroxyadipyl-CoA <=> 3-Oxoadipyl-CoA. (3S)-3-Hydroxyadipyl-CoA + NAD+ <=> 3-Oxoadipyl-CoA + NADH + H+ (R06941, EC 1.1.1.35). Catalysed by 3-hydroxyacyl-CoA dehydrogenase / enoyl-CoA hydratase / 3-hydroxybutyryl-CoA epimerase: fadJ; 3-hydroxyacyl-CoA dehydrogenase / enoyl-CoA hydratase / 3-hydroxybutyryl-CoA epimerase / enoyl-CoA isomerase: fadB.
3-Oxoadipyl-CoA <=> Succinyl-CoA. Succinyl-CoA + Acetyl-CoA <=> CoA + 3-Oxoadipyl-CoA (R00829, EC 2.3.1.16). Catalysed by acetyl-CoA acyltransferase: fadA, HMF8227_02839.
Coproporphyrin III <=> Fe-coproporphyrin III. Fe-coproporphyrin III + 2 H+ <=> Coproporphyrin III + Fe2+ (R11329, EC 4.99.1.9). Catalysed by protoporphyrin/coproporphyrin ferrochelatase: hemH.
Oxaloacetate <=> L-Aspartate. L-Aspartate + 2-Oxoglutarate <=> Oxaloacetate + L-Glutamate (R00355, EC 2.6.1.1). Catalysed by aspartate aminotransferase: aspC.
Pyruvate <=> L-Alanine. L-Alanine + 2-Oxoglutarate <=> Pyruvate + L-Glutamate (R00258, EC 2.6.1.2). Catalysed by alanine-synthesizing transaminase: alaA (HMF8227_01577).
N-Acetyl-L-citrulline <=> L-Citrulline. N-Acetyl-L-citrulline + H2O <=> Acetate + L-Citrulline (R09107, EC 3.5.1.16). Catalysed by acetylornithine deacetylase: argE.
Anthraniloyl-CoA <=> 2-Methylquinolin-4-ol. Anthraniloyl-CoA + 2 Malonyl-CoA <=> 2-Methylquinolin-4-ol + 3 CO2 + 3 CoA (R12049, EC 2.3.1.-). Catalysed by acyl carrier protein: HMF8227_01549.
Indoleglycerol phosphate <=> Indole. Indoleglycerol phosphate <=> Indole + D-Glyceraldehyde 3-phosphate (R02340, EC 4.2.1.20). Catalysed by tryptophan synthase alpha chain: trpA; tryptophan synthase beta chain: trpB.
Acetate <=> Acetyl-CoA. ATP + Acetate + CoA <=> AMP + Diphosphate + Acetyl-CoA (R00235, EC 6.2.1.1). Catalysed by acetyl-CoA synthetase: acsS (HMF8227_01265).
L-Gulonate <=> L-Gulono-1,4-lactone. L-Gulono-1,4-lactone + H2O <=> L-Gulonate (R02933, EC 3.1.1.17). Catalysed by gluconolactonase: HMF8227_00661.
5,10-Methylenetetrahydrofolate <=> 5-Methyltetrahydrofolate. 5-Methyltetrahydrofolate + NAD+ <=> 5,10-Methylenetetrahydrofolate + NADH + H+ (R07168, EC 1.5.1.54). Catalysed by methylenetetrahydrofolate reductase (NADH): metF (HMF8227_00328), HMF8227_02084.
2-Dehydro-3-deoxy-D-gluconate <=> 2-Dehydro-3-deoxy-6-phospho-D-gluconate. ATP + 2-Dehydro-3-deoxy-D-gluconate <=> ADP + 2-Dehydro-3-deoxy-6-phospho-D-gluconate (R01541, EC 2.7.1.45). Catalysed by 2-dehydro-3-deoxygluconokinase: kdgK (HMF8227_02596).
Thiamin monophosphate <=> Thiamine. Thiamin monophosphate + H2O <=> Thiamine + Orthophosphate (R02135, EC 3.1.3.1, 3.1.3.100). Catalysed by alkaline phosphatase: phoA; ribosome biogenesis GTPase / thiamine phosphate phosphatase: rsgA (HMF8227_02779).
UDP-2-acetamido-4-dehydro-2,6-dideoxyglucose <=> UDP-2-acetamido-4-amino-2,4,6-trideoxy-alpha-D-glucose. UDP-2-acetamido-4-amino-2,4,6-trideoxy-alpha-D-glucose + 2-Oxoglutarate <=> UDP-2-acetamido-4-dehydro-2,6-dideoxyglucose + L-Glutamate (R04529, EC 2.6.1.34). Catalysed by UDP-4-amino-4,6-dideoxy-N-acetyl-beta-L-idosamine transaminase / UDP-N-acetylbacillosamine transaminase: HMF8227_01150.
UDP-2-acetamido-4-(D-alanylamino)-2,4,6-trideoxy-alpha-D-mannopyranose <=> 2-Acetamido-4-(D-alanylamino)-2,4,6-trideoxy-D-mannopyranose. UDP-2-acetamido-4-(D-alanylamino)-2,4,6-trideoxy-alpha-D-mannopyranose + H2O <=> 2-Acetamido-4-(D-alanylamino)-2,4,6-trideoxy-D-mannopyranose + UDP (R12559, EC 3.6.1.-). Catalysed by UDP-2,4-diacetamido-2,4,6-trideoxy-beta-L-gulopyranose hydrolase / UDP-2-acetamido-4-(D-alanylamino)-2,4,6-trideoxy-alpha-D-mannopyranose hydrolase: HMF8227_01146.
2-trans,6-trans-Farnesal <=> Farnesoic acid. 2-trans,6-trans-Farnesal + NAD+ + H2O <=> Farnesoic acid + NADH + H+ (R08146, EC 1.2.1.3). Catalysed by aldehyde dehydrogenase (NAD+): HMF8227_00223, HMF8227_02833.
3-Ureidopropionate <=> beta-Alanine. 3-Ureidopropionate + H2O <=> beta-Alanine + CO2 + Ammonia (R00905, EC 3.5.1.6). Catalysed by beta-ureidopropionase / N-carbamoyl-L-amino-acid hydrolase: HMF8227_00225, HMF8227_02308.
(R)-3-Ureidoisobutyrate <=> (R)-3-Amino-2-methylpropanoate. (R)-3-Ureidoisobutyrate + H2O <=> (R)-3-Amino-2-methylpropanoate + CO2 + Ammonia (R04666, EC 3.5.1.6). Catalysed by beta-ureidopropionase / N-carbamoyl-L-amino-acid hydrolase: HMF8227_00225, HMF8227_02308.
Starch <=> Maltodextrin. Starch + n H2O <=> (n+1) Maltodextrin (R11261, EC 3.2.1.68). Catalysed by isoamylase: treX (HMF8227_01687).

Name of this pathway: Metabolic pathways - Saliniradius amylolyticus
KEGG pathway salh01100
